NAD metabolism in Salmonella enterica subsp enterica serovar Agona str 63 H 87
Subsystem of AGORA2 Salmonella enterica subsp enterica serovar Agona str 63 H 87, a genome-scale metabolic model of Salmonella enterica subsp enterica serovar Agona str 63 H 87, version 2.01. It holds 20 reactions and 30 genes.

- L-aspartate + Water + O2 → Hydrogen peroxide + Ammonium + Oxaloacetate in the cytosol. L-aspartate oxidase (EC 1.4.3.16), encoded by SA63_RS21295 or WP_000989185.1. MetaNetX MNXR81763.
- L-aspartate + Fumarate → proton + Iminoaspartate + Succinate in the cytosol. L-aspartate oxidase (EC 1.4.3.16), no gene assigned.
- Dihydroxyacetone phosphate + Iminoaspartate → 2 Water + hydrogenphosphate + quinolinate(2-) in the cytosol. quinolinate synthase (EC 4.1.99.-), encoded by 1265619.3.4569.peg. MetaNetX MNXR84092.
- 2 proton + 5-Phospho-alpha-D-ribose 1-diphosphate + quinolinate(2-) → Carbon dioxide + Nicotinate D-ribonucleotide + Diphosphate in the cytosol. Nicotinate-Nucleotide Diphosphorylase (Carboxylating) (EC 2.4.2.19), encoded by 1265619.3.2387.peg. Rhea 12736; KEGG R03348; MetaNetX MNXR101980.
- ATP + proton + Nicotinate D-ribonucleotide → Deamino-NAD+ + Diphosphate in the cytosol. Nicotinate-Nucleotide Adenylyltransferase (EC 2.7.7.1, 2.7.7.18), encoded by 1265619.3.1648_4.peg. Rhea 22863; KEGG R03005; MetaNetX MNXR101978.
- ATP + Deamino-NAD+ + Ammonium → AMP + proton + Nicotinamide adenine dinucleotide + Diphosphate in the cytosol. NAD synthase (nh3) (EC 6.3.1.5, 6.3.5.1), encoded by 1265619.3.3044.peg. Rhea 21191; KEGG R00189; MetaNetX MNXR101897.
- ATP + Deamino-NAD+ + L-glutamine + Water → AMP + L-glutamate + proton + Nicotinamide adenine dinucleotide + Diphosphate in the cytosol. NAD Synthase (Glutamine-Hydrolysing) (EC 6.3.5.1), encoded by WP_000970051.1. Rhea 24387; KEGG R00257; MetaNetX MNXR97678.
- 5,6-Dimethylbenzimidazole + Nicotinate D-ribonucleotide → N1-(5-Phospho-alpha-D-ribosyl)-5,6-dimethylbenzimidazole + proton + Nicotinate in the cytosol. Nicotinate-nucleotide dimethylbenzimidazole phosphoribosyltransferase (EC 2.4.2.21), encoded by WP_001193986.1 or SA63_RS16485. MetaNetX MNXR3837.
- proton + Nicotinate + 5-Phospho-alpha-D-ribose 1-diphosphate → Nicotinate D-ribonucleotide + Diphosphate in the cytosol. NAPRTase (EC 2.4.2.11), encoded by WP_000191407.1 or SA63_RS14295. MetaNetX MNXR101910.
- Water + Nicotinate D-ribonucleotide → Nicotinate D-ribonucleoside + hydrogenphosphate in the cytosol. Nicotinate D-Ribonucleotide Phosphohydrolase (EC 3.1.3.-, 3.1.3.5), encoded by SA63_RS19860 or SA63_RS09185 or SA63_RS05040. Rhea 30938; KEGG R03346; MetaNetX MNXR102027.
- proton + Nicotinate + alpha-D-Ribose 1-phosphate ⇌ Nicotinate D-ribonucleoside + hydrogenphosphate in the cytosol. nucleotide phosphatase (EC 2.4.2.1), encoded by SA63_RS08865 or (WP_001119748.1 or WP_000224864.1). MetaNetX MNXR3856.
- L-aspartate + O2 → Hydrogen peroxide + proton + Iminoaspartate in the cytosol. L-aspartate oxidase (EC 1.4.3.16), encoded by 1265619.3.4391.peg. MetaNetX MNXR81767.
- ATP + Nicotinamide adenine dinucleotide → ADP + proton + Nicotinamide adenine dinucleotide phosphate in the cytosol. NAD Kinase (EC 2.7.1.23), encoded by SA63_RS00565. Rhea 18632; KEGG R00104; MetaNetX MNXR101882.
- dTTP + Nicotinamide adenine dinucleotide → dTDP + proton + Nicotinamide adenine dinucleotide phosphate in the cytosol. NAD kinase (dTTP) (EC 2.7.1.23), encoded by SA63_RS00565. MetaNetX MNXR94325.
- Water + Nicotinamide adenine dinucleotide phosphate → Nicotinamide adenine dinucleotide + hydrogenphosphate in the cytosol. NADP phosphatase (EC 3.1.3.-, 3.1.3.1, 3.1.3.2), encoded by WP_000830109.1.
- ATP + proton + NMN → Nicotinamide adenine dinucleotide + Diphosphate in the cytosol. nicotinamide-nucleotide adenylyltransferase (EC 2.7.7.1, 2.7.7.18), encoded by SA63_RS08915 or SA63_RS08005. Rhea 21363; KEGG R00137; MetaNetX MNXR95841.
- ADP + proton + NMN → ATP + N-Ribosylnicotinamide in the cytosol. NMN phosphatase (EC 3.1.3.2), encoded by SA63_RS08915 or SA63_RS09245. MetaNetX MNXR4644.
- hydrogenphosphate + N-Ribosylnicotinamide ⇌ proton + Nicotinamide + alpha-D-Ribose 1-phosphate in the cytosol. Purine-Nucleoside Phosphorylase (EC 2.4.2.-, 2.4.2.1), encoded by SA63_RS08865 or SA63_RS21455 or (WP_000224864.1 or WP_001119748.1). KEGG R02294; MetaNetX MNXR103048.
- Water + Nicotinamide → Nicotinate + Ammonium in the cytosol. nicotinamidase (EC 3.5.1.19), encoded by SA63_RS14850. MetaNetX MNXR83458.
- Nicotinamide adenine dinucleotide + Nicotinamide adenine dinucleotide phosphate - reduced ⇌ Nicotinamide adenine dinucleotide - reduced + Nicotinamide adenine dinucleotide phosphate in the cytosol. NAD(P) transhydrogenase (B-specific) (EC 1.6.1.1), encoded by (WP_001120791.1 or SA63_RS19930) or SA63_RS16325 or (SA63_RS16320 or WP_000014056.1). MetaNetX MNXR3771.

Genes: SA63_RS21295, WP_000989185.1, 1265619.3.4391.peg, SA63_RS00565, WP_000830109.1, 1265619.3.3044.peg, WP_000970051.1, WP_000191407.1, SA63_RS14295, SA63_RS08915, SA63_RS08005, SA63_RS09245, SA63_RS14850, 1265619.3.1648_4.peg, WP_001193986.1, SA63_RS16485, 1265619.3.2387.peg, SA63_RS08865, WP_001119748.1, WP_000224864.1, SA63_RS19860, SA63_RS09185, SA63_RS05040, SA63_RS21455, 1265619.3.4569.peg, WP_001120791.1, SA63_RS19930, SA63_RS16325, SA63_RS16320, WP_000014056.1